combined_model (LewisLabUCSD/celegans_reconciliation): Vitamin B6 metabolism
Organism: an organism or community that the file does not name
16 reactions and 3 genes.

reaction | equation | compartment | EC | gene rule | PMID
ATP:pyridoxamine 5-phosphotransferase | ATP + Pyridoxamine => ADP + H+ + Pyridoxamine 5-phosphate | cytosol | - | F57C9.1 | -
Pyridoxamine-5-phosphate:oxygen oxidoreductase (deaminating) | H2O + O2 + Pyridoxamine 5-phosphate => Hydrogen peroxide + Ammonium + Pyridoxal 5-phosphate | cytosol | - | F57B9.1 | -
pyridoxal phosphate demand | Pyridoxal 5-phosphate => | cytosol | - | NA | -
ATP:pyridoxine 5-phosphotransferase | ATP + Pyridoxine => ADP + H+ + Pyridoxine 5-phosphate | cytosol | - | F57C9.1 | -
Pyridoxine 5-phosphate:oxygen oxidoreductase | O2 + Pyridoxine 5-phosphate => Hydrogen peroxide + Pyridoxal 5-phosphate | cytosol | - | F57B9.1 | -
Pyridoxamine:oxygen oxidoreductase (deaminating) | H2O + O2 + Pyridoxamine => Hydrogen peroxide + Ammonium + Pyridoxal | cytosol | - | F57B9.1 | -
ATP:pyridoxal 5-phosphotransferase | ATP + Pyridoxal => ADP + H+ + Pyridoxal 5-phosphate | cytosol | - | F57C9.1 | -
pyridoxal kinase | ATP + Pyridoxal => ADP + H+ + Pyridoxal 5-phosphate | cytosol | 2.7.1.35 | F57C9.1 | -
Pyridoxine:oxygen oxidoreductase (deaminating) | O2 + Pyridoxine => Hydrogen peroxide + Pyridoxal | cytosol | - | F57B9.1 | -
PNKIN_RXN_m | ATP + Pyridoxine => H+ + ADP + Pyridoxine 5-phosphate | mitochondrion | 2.7.1.- | F57C9.1 | -
pyridoxal 5′-phosphate synthase | O2 + Pyridoxine 5-phosphate => Hydrogen peroxide + Pyridoxal 5-phosphate | mitochondrion | 1.4.3.5 | F57B9.1 | -
PNKIN_RXN_c | ATP + Pyridoxine => ADP + H+ + Pyridoxine 5-phosphate | cytosol | 2.7.1.- | F57C9.1 | -
pyridoxal kinase | ATP + Pyridoxal => H+ + ADP + Pyridoxal 5-phosphate | mitochondrion | 2.7.1.35 | F57C9.1 | -
PYRAMKIN_RXN_c | ATP + Pyridoxamine => ADP + H+ + Pyridoxamine 5-phosphate | cytosol | 2.7.1.35 | F57C9.1 | -
PYRAMKIN_RXN_m | ATP + Pyridoxamine => H+ + ADP + Pyridoxamine 5-phosphate | mitochondrion | 2.7.1.35 | F57C9.1 | -
pyridoxal 5′-phosphate synthase | H2O + O2 + Pyridoxamine 5-phosphate => H+ + Hydrogen peroxide + Pyridoxal 5-phosphate + ammonia | mitochondrion | 1.4.3.5 | F57B9.1 | -

Genes: F57C9.1, F57B9.1, NA